SRR9274611.asm1 (Gibbons-Lab/2021_microbiome_course_data): Alginate biosynthesis
Organism: an organism or community that the file does not name
4 reactions and 2 genes.
The model file names no subsystems; reactions are grouped by the subsystem or pathway that their identifiers have in BiGG, VMH, KEGG or MetaCyc, so a group may be only a fragment of its pathway.

1. GDP mannose 6 dehydrogenase
   GDP-D-mannose + H2O + 2 Nicotinamide adenine dinucleotide → GDP D mannuronate + 3 H+ + 2 Nicotinamide adenine dinucleotide - reduced  (cytosol)
   Genes: k141_44_12

2. Prealginate biosynthesis from KT2440
   5 GDP D mannuronate [cytosol] + H2O [cytosol] → 5 GDP [cytosol] + 5 H+ [periplasm] + Prealginate KT2440 beta 1 4 linked copolymers of beta D mannuronic acid 5 units [periplasm]

3. O Acetylation of Alginate  5 units   acetyl coa dependent
   5 Acetyl-CoA [cytosol] + Prealginate KT2440 beta 1 4 linked copolymers of beta D mannuronic acid 5 units [periplasm] → Alginate 5 units of D mannuronate completelly acetylated [periplasm] + 5 Coenzyme A [cytosol]
   Genes: k141_324_89

4. Alginate secretion  AlgE dependent
   Alginate 5 units of D mannuronate completelly acetylated [periplasm] → Alginate 5 units of D mannuronate completelly acetylated [extracellular space]